superpathwayofglyoxylatecycle in an organism or community that the file does not name
Subsystem of PlantCoreMetabolism v2.0.0 (cropsinsilico/tissue-specific-FBA-models), a genome-scale metabolic model of an organism or community that the file does not name. It holds 9 reactions.

reaction | equation | compartment | EC | gene rule | PMID
FUMHYDR_RXN_c: FUMHYDR-RXN:Fumarate hydratase | H2O + Fumarate ⇌ L-Malate | cytoplasm | 4.2.1.2 | - | -
MALATE_DEH_RXN_c: MALATE-DEH-RXN:Malate dehydrogenase | L-Malate + NAD ⇌ OXALACETIC_ACID + H+ + NADH | cytoplasm | 1.1.1.37 | - | -
PEPCARBOXYKIN_RXN_c: PEPCARBOXYKIN-RXN:Phosphoenolpyruvate carboxykinase (ATP) | 0.35 aATP + 0.15 H+ + OXALACETIC_ACID + 0.65 ATP → 0.5 ADP + 0.5 aADP + PHOSPHO-ENOL-PYRUVATE + CARBON-DIOXIDE | cytoplasm | 4.1.1.49 | - | -
SUCCINATE_DEHYDROGENASE_UBIQUINONE_RXN_mi: SUCCINATE-DEHYDROGENASE-UBIQUINONE-RXN:Succinate dehydrogenase (ubiquinone) | Succinate [mitochondrion] + UBIQUINONE [mitochondrion innermembrane interacting with cristal space] → UBIQUINOL [mitochondrion innermembrane interacting with cristal space] + Fumarate [mitochondrion] | several | 1.3.5.1 | - | -
FUMHYDR_RXN_m: FUMHYDR-RXN:Fumarate hydratase | H2O + Fumarate ⇌ L-Malate | mitochondrion | 4.2.1.2 | - | -
MALATE_DEH_RXN_m: MALATE-DEH-RXN:Malate dehydrogenase | L-Malate + NAD ⇌ H+ + NADH + OXALACETIC_ACID | mitochondrion | 1.1.1.37 | - | -
MALATE_DEH_RXN_p: MALATE-DEH-RXN:Malate dehydrogenase | NAD + L-Malate ⇌ NADH + H+ + OXALACETIC_ACID | plastid | 1.1.1.37 | - | -
MALATE_DEH_RXN_x: MALATE-DEH-RXN:Malate dehydrogenase | L-Malate + NAD ⇌ OXALACETIC_ACID + NADH + H+ | peroxisome | 1.1.1.37 | - | -
SUCCINATE_DEHYDROGENASE_UBIQUINONE_RXN_mc: SUCCINATE-DEHYDROGENASE-UBIQUINONE-RXN:Succinate dehydrogenase (ubiquinone) | UBIQUINONE [mitochondrion innermembrane interacting with inter membrane space] + Succinate [mitochondrion] → Fumarate [mitochondrion] + UBIQUINOL [mitochondrion innermembrane interacting with inter membrane space] | several | 1.3.5.1 | - | -